Nucleotides and nucleic acids in Eubacterium limosum ATCC 8486
Subsystem of EMBL GEMs Eubacterium limosum ATCC 8486, a genome-scale metabolic model of Eubacterium limosum ATCC 8486. It holds 3 reactions and 2 genes.
The model file names no subsystems; reactions are grouped by the subsystem or pathway that their identifiers have in BiGG, VMH, KEGG or MetaCyc, so a group may be only a fragment of its pathway.

reaction | equation | compartment | EC | gene rule | PMID
3  nucleotidase  3  UMP | H2O + 3'-UMP => Phosphate + Uridine | cytosol | 3.1.3.6 | B2M23_RS09025 | -
Deoxycytidine kinase | ATP + Deoxycytidine => ADP + DCMP + H+ | cytosol | 2.7.1.145, 2.7.1.213, 2.7.1.74 | - | -
Phosphoribosylaminoimidazole synthetase | ATP + 2-(Formamido)-N1-(5-phospho-D-ribosyl)acetamidine => ADP + 5-amino-1-(5-phospho-D-ribosyl)imidazole + H+ + Phosphate | cytosol | 6.3.3.1 | purM | -

Genes: B2M23_RS09025, purM